# Biosynthesis of nucleotide sugars - Vitreoscilla stercoraria
KEGG pathway vst01250
Organism: Vitreoscilla stercoraria (Prokaryotes > Bacteria > Betaproteobacteria > Vitreoscilla)
Derived from the reference map by orthology, which does not show that the pathway is active here.
Class: Pathway map

## UDP-MurNAc biosynthesis, Fru-6P => UDP-MurNAc (module M00995, complete in this genome)
1) D-Fructose 6-phosphate => D-Glucosamine 6-phosphate. L-Glutamine + D-Fructose 6-phosphate <=> L-Glutamate + D-Glucosamine 6-phosphate (R00768, EC 2.6.1.16). Catalysed by glutamine---fructose-6-phosphate transaminase (isomerizing): glmS (LVJ81_11150).
2) D-Glucosamine 6-phosphate => alpha-D-Glucosamine 1-phosphate. alpha-D-Glucosamine 1-phosphate <=> D-Glucosamine 6-phosphate (R02060, EC 5.4.2.10). Catalysed by phosphoglucosamine mutase: glmM (LVJ81_03070).
3) alpha-D-Glucosamine 1-phosphate => N-Acetyl-alpha-D-glucosamine 1-phosphate. Acetyl-CoA + alpha-D-Glucosamine 1-phosphate <=> CoA + N-Acetyl-alpha-D-glucosamine 1-phosphate (R05332, EC 2.3.1.157). Catalysed by bifunctional UDP-N-acetylglucosamine pyrophosphorylase / glucosamine-1-phosphate N-acetyltransferase: glmU (LVJ81_11145).
4) N-Acetyl-alpha-D-glucosamine 1-phosphate => UDP-N-acetyl-alpha-D-glucosamine. UTP + N-Acetyl-alpha-D-glucosamine 1-phosphate <=> Diphosphate + UDP-N-acetyl-alpha-D-glucosamine (R00416, EC 2.7.7.23). Catalysed by bifunctional UDP-N-acetylglucosamine pyrophosphorylase / glucosamine-1-phosphate N-acetyltransferase: glmU.
5) UDP-N-acetyl-alpha-D-glucosamine => UDP-N-acetyl-3-(1-carboxyvinyl)-D-glucosamine. Phosphoenolpyruvate + UDP-N-acetyl-alpha-D-glucosamine <=> UDP-N-acetyl-3-(1-carboxyvinyl)-D-glucosamine + Orthophosphate (R00660, EC 2.5.1.7). Catalysed by UDP-N-acetylglucosamine 1-carboxyvinyltransferase: murA (LVJ81_00095).
6) UDP-N-acetyl-3-(1-carboxyvinyl)-D-glucosamine => UDP-N-acetylmuramate. UDP-N-acetylmuramate + NAD+ <=> UDP-N-acetyl-3-(1-carboxyvinyl)-D-glucosamine + NADH + H+ (R03191, EC 1.3.1.98). Catalysed by UDP-N-acetylmuramate dehydrogenase: murB (LVJ81_09015). Alternatively: UDP-N-acetylmuramate + NADP+ <=> UDP-N-acetyl-3-(1-carboxyvinyl)-D-glucosamine + NADPH + H+ (R03192, EC 1.3.1.98). Catalysed by UDP-N-acetylmuramate dehydrogenase: murB.

## ADP-LDmanHep biosynthesis, sedoheptulose-7P => ADP-LDmanHep (module M00064, complete in this genome)
1) Sedoheptulose 7-phosphate <=> D-glycero-beta-D-manno-Heptose 7-phosphate (R05645, EC 5.3.1.28). Catalysed by D-sedoheptulose 7-phosphate isomerase: LVJ81_12095.
2) D-glycero-beta-D-manno-Heptose 7-phosphate => D-glycero-beta-D-manno-Heptose 1,7-bisphosphate. ATP + D-glycero-beta-D-manno-Heptose 7-phosphate <=> ADP + D-glycero-beta-D-manno-Heptose 1,7-bisphosphate (R05646, EC 2.7.1.167). Catalysed by D-glycero-beta-D-manno-heptose-7-phosphate kinase: rfaE1 (LVJ81_06935).
3) D-glycero-beta-D-manno-Heptose 1,7-bisphosphate => D-glycero-beta-D-manno-Heptose 1-phosphate. D-glycero-beta-D-manno-Heptose 1,7-bisphosphate + H2O <=> D-glycero-beta-D-manno-Heptose 1-phosphate + Orthophosphate (R05647, EC 3.1.3.82). Catalysed by D-glycero-D-manno-heptose 1,7-bisphosphate phosphatase: gmhB (LVJ81_02340).
4) D-glycero-beta-D-manno-Heptose 1-phosphate => ADP-D-glycero-beta-D-manno-heptose. ATP + D-glycero-beta-D-manno-Heptose 1-phosphate <=> Diphosphate + ADP-D-glycero-beta-D-manno-heptose (R05644, EC 2.7.7.70). Catalysed by D-glycero-beta-D-manno-heptose 1-phosphate adenylyltransferase: rfaE2 (LVJ81_02925).
5) ADP-D-glycero-beta-D-manno-heptose <=> ADP-L-glycero-beta-D-manno-heptose (R05176, EC 5.1.3.20). Catalysed by ADP-L-glycero-D-manno-heptose 6-epimerase: rfaD (LVJ81_06930).

## CMP-KDO biosynthesis, ribulose-5P => CMP-KDO (module M00063, complete in this genome)
1) D-Ribulose 5-phosphate => D-Arabinose 5-phosphate. D-Arabinose 5-phosphate <=> D-Ribulose 5-phosphate (R01530, EC 5.3.1.13). Catalysed by arabinose-5-phosphate isomerase: LVJ81_04030.
2) D-Arabinose 5-phosphate => 3-Deoxy-D-manno-octulosonate 8-phosphate. 3-Deoxy-D-manno-octulosonate 8-phosphate + Orthophosphate <=> Phosphoenolpyruvate + D-Arabinose 5-phosphate + H2O (R03254, EC 2.5.1.55). Catalysed by 2-dehydro-3-deoxyphosphooctonate aldolase (KDO 8-P synthase): kdsA (LVJ81_02990).
3) 3-Deoxy-D-manno-octulosonate 8-phosphate => 3-Deoxy-D-manno-octulosonate. 3-Deoxy-D-manno-octulosonate 8-phosphate + H2O <=> 3-Deoxy-D-manno-octulosonate + Orthophosphate (R03350, EC 3.1.3.45). Catalysed by 3-deoxy-D-manno-octulosonate 8-phosphate phosphatase (KDO 8-P phosphatase): LVJ81_04035.
4) 3-Deoxy-D-manno-octulosonate => CMP-3-deoxy-D-manno-octulosonate. CTP + 3-Deoxy-D-manno-octulosonate <=> Diphosphate + CMP-3-deoxy-D-manno-octulosonate (R03351, EC 2.7.7.38). Catalysed by 3-deoxy-manno-octulosonate cytidylyltransferase (CMP-KDO synthetase): kdsB (LVJ81_06695).

## dTDP-L-Rha biosynthesis, Glc-1P => dTDP-L-Rha (module M00793, complete in this genome)
1) D-Glucose 1-phosphate => dTDP-glucose. dTTP + D-Glucose 1-phosphate <=> Diphosphate + dTDP-glucose (R02328, EC 2.7.7.24). Catalysed by glucose-1-phosphate thymidylyltransferase: rfbA (LVJ81_10680).
2) dTDP-glucose => dTDP-4-oxo-6-deoxy-D-glucose. dTDP-glucose <=> dTDP-4-oxo-6-deoxy-D-glucose + H2O (R06513, EC 4.2.1.46). Catalysed by dTDP-glucose 4,6-dehydratase: rfbB (LVJ81_10675).
3) dTDP-4-oxo-6-deoxy-D-glucose <=> dTDP-4-dehydro-beta-L-rhamnose (R06514, EC 5.1.3.13). Catalysed by dTDP-4-dehydrorhamnose 3,5-epimerase: rfbC (LVJ81_10685).
4) dTDP-4-dehydro-beta-L-rhamnose => dTDP-L-rhamnose. dTDP-L-rhamnose + NADP+ <=> dTDP-4-dehydro-beta-L-rhamnose + NADPH + H+ (R02777, EC 1.1.1.133). Catalysed by dTDP-4-dehydrorhamnose reductase: rfbD (LVJ81_10690).

## UDP-MurNAc biosynthesis, anhMurNAc => UDP-MurNAc (module M00996, complete in this genome)
1) 1,6-Anhydro-N-acetyl-beta-muramate => N-Acetylmuramic acid 6-phosphate. ATP + 1,6-Anhydro-N-acetyl-beta-muramate + H2O <=> ADP + N-Acetylmuramic acid 6-phosphate (R12755, EC 2.7.1.170). Catalysed by anhydro-N-acetylmuramic acid kinase: LVJ81_00315.
2) N-Acetylmuramic acid 6-phosphate => N-Acetylmuramate. N-Acetylmuramic acid 6-phosphate + H2O <=> N-Acetylmuramate + Orthophosphate (R11785, EC 3.1.3.105). Catalysed by N-acetyl-D-muramate 6-phosphate phosphatase: LVJ81_06800.
3) N-Acetylmuramate => N-Acetylmuramic acid alpha-1-phosphate. N-Acetylmuramate + ATP <=> N-Acetylmuramic acid alpha-1-phosphate + ADP (R11024, EC 2.7.1.221). Catalysed by N-acetylmuramate 1-kinase: LVJ81_00120.
4) N-Acetylmuramic acid alpha-1-phosphate => UDP-N-acetylmuramate. N-Acetylmuramic acid alpha-1-phosphate + UTP <=> UDP-N-acetylmuramate + Diphosphate (R11025, EC 2.7.7.99). Catalysed by N-acetyl-alpha-D-muramate 1-phosphate uridylyltransferase: LVJ81_12835.

## UDP-ManNAc3NAcA biosynthesis, UDP-GlcNAc => UDP-ManNAc3NAcA (module M01035, partly present)
1) UDP-N-acetyl-alpha-D-glucosamine => UDP-N-acetyl-2-amino-2-deoxy-D-glucuronate. UDP-N-acetyl-alpha-D-glucosamine + 2 NAD+ + H2O <=> UDP-N-acetyl-2-amino-2-deoxy-D-glucuronate + 2 NADH + 2 H+ (R00421, EC 1.1.1.136). Catalysed by UDP-N-acetyl-D-glucosamine dehydrogenase: LVJ81_10695.
2) UDP-N-acetyl-2-amino-2-deoxy-D-glucuronate => UDP-2-acetamido-2-deoxy-alpha-D-ribo-hex-3-uluronate. UDP-N-acetyl-2-amino-2-deoxy-D-glucuronate + NAD+ <=> UDP-2-acetamido-2-deoxy-alpha-D-ribo-hex-3-uluronate + NADH + H+ (R10140, EC 1.1.1.335). Catalysed by UDP-N-acetyl-2-amino-2-deoxyglucuronate dehydrogenase: LVJ81_10700.
3) UDP-2-acetamido-2-deoxy-alpha-D-ribo-hex-3-uluronate => UDP-2-acetamido-3-amino-2,3-dideoxy-alpha-D-glucuronate. UDP-2-acetamido-2-deoxy-alpha-D-ribo-hex-3-uluronate + L-Glutamate <=> UDP-2-acetamido-3-amino-2,3-dideoxy-alpha-D-glucuronate + 2-Oxoglutarate (R10141, EC 2.6.1.98). Catalysed by UDP-2-acetamido-2-deoxy-ribo-hexuluronate aminotransferase: LVJ81_10715.
4) UDP-2-acetamido-3-amino-2,3-dideoxy-alpha-D-glucuronate => UDP-2,3-diacetamido-2,3-dideoxy-alpha-D-glucuronate. Acetyl-CoA + UDP-2-acetamido-3-amino-2,3-dideoxy-alpha-D-glucuronate <=> CoA + UDP-2,3-diacetamido-2,3-dideoxy-alpha-D-glucuronate (R10100, EC 2.3.1.201). Catalysed by UDP-2-acetamido-3-amino-2,3-dideoxy-glucuronate N-acetyltransferase: LVJ81_10710.
5) UDP-2,3-diacetamido-2,3-dideoxy-alpha-D-glucuronate => UDP-2,3-diacetamido-2,3-dideoxy-alpha-D-mannuronate. Reaction R09600. No gene is listed for this step.

## UDP-Glc biosynthesis, Glc => UDP-Glc (module M00549, partly present)
1) alpha-D-Glucose => alpha-D-Glucose 6-phosphate. Reaction R01786 or R02189. No gene is listed for this step.
2) alpha-D-Glucose 6-phosphate => D-Glucose 1-phosphate. D-Glucose 1-phosphate <=> alpha-D-Glucose 6-phosphate (R00959, EC 5.4.2.2). Catalysed by phosphomannomutase / phosphoglucomutase: LVJ81_08905.
3) D-Glucose 1-phosphate => UDP-glucose. UTP + D-Glucose 1-phosphate <=> Diphosphate + UDP-glucose (R00289, EC 2.7.7.9). Catalysed by UTP--glucose-1-phosphate uridylyltransferase: galU (LVJ81_00485).

## GDP-DDmanHep biosynthesis, sedoheptulose-7P => GDP-DDmanHep (module M01028, partly present)
1) Sedoheptulose 7-phosphate <=> D-glycero-alpha-D-manno-Heptose 7-phosphate (R09769, EC 5.3.1.28). Catalysed by D-sedoheptulose 7-phosphate isomerase: LVJ81_12095.
2) D-glycero-alpha-D-manno-Heptose 7-phosphate => D-glycero-alpha-D-manno-Heptose 1,7-bisphosphate. Reaction R09770. No gene is listed for this step.
3) D-glycero-alpha-D-manno-Heptose 1,7-bisphosphate => D-glycero-alpha-D-manno-Heptose 1-phosphate. D-glycero-alpha-D-manno-Heptose 1,7-bisphosphate + H2O <=> D-glycero-alpha-D-manno-Heptose 1-phosphate + Orthophosphate (R09771, EC 3.1.3.83). Catalysed by D-glycero-D-manno-heptose 1,7-bisphosphate phosphatase: gmhB.
4) D-glycero-alpha-D-manno-Heptose 1-phosphate => GDP-D-glycero-alpha-D-manno-heptose. Reaction R09772. No gene is listed for this step.

## Further reactions
* UDP-N-acetyl-alpha-D-glucosamine => UDP-2-acetamido-4-dehydro-2,6-dideoxyglucose. UDP-N-acetyl-alpha-D-glucosamine <=> UDP-2-acetamido-4-dehydro-2,6-dideoxyglucose + H2O (R10266, EC 4.2.1.135). Catalysed by UDP-N-acetylglucosamine 4,6-dehydratase: LVJ81_10765.
* D-Mannose 6-phosphate <=> D-Mannose 1-phosphate (R01818, EC 5.4.2.8). Catalysed by phosphomannomutase / phosphoglucomutase: LVJ81_08905.
* UDP-glucose <=> UDP-alpha-D-galactose (R00291, EC 5.1.3.2). Catalysed by UDP-glucose 4-epimerase: galE (LVJ81_10640).
* alpha-D-Glucose 6-phosphate <=> D-Fructose 6-phosphate (R13199, EC 5.3.1.9). Catalysed by glucose-6-phosphate isomerase: pgi (LVJ81_10130).
* N-Acetyl-D-glucosamine => N-Acetyl-alpha-D-glucosamine 1-phosphate. N-Acetyl-D-glucosamine + ATP <=> N-Acetyl-alpha-D-glucosamine 1-phosphate + ADP (R08968, EC 2.7.1.162, 2.7.1.-). Catalysed by N-acetylmuramate 1-kinase: LVJ81_00120.

## Modules complete in this genome
* CMP-KDO biosynthesis, ribulose-5P => CMP-KDO (M00063)
* ADP-LDmanHep biosynthesis, sedoheptulose-7P => ADP-LDmanHep (M00064)
* dTDP-L-Rha biosynthesis, Glc-1P => dTDP-L-Rha (M00793)
* UDP-GlcNAc biosynthesis, prokaryotes, Fru-6P => UDP-GlcNAc (M00909)
* UDP-MurNAc biosynthesis, Fru-6P => UDP-MurNAc (M00995)
* UDP-MurNAc biosynthesis, anhMurNAc => UDP-MurNAc (M00996)
